Pathway: Biosynthesis of amino acids - Companilactobacillus zhachilii
KEGG pathway lzh01230
Organism: Companilactobacillus zhachilii (Prokaryotes > Bacteria > Bacilli > Companilactobacillus)
Projected from a reference pathway through KEGG orthologs, so not all of it need apply to this organism.
Class: Pathway map

Glycolysis, core module involving three-carbon compounds (module M00002, complete in this genome):
1. Glycerone phosphate <=> D-Glyceraldehyde 3-phosphate. D-Glyceraldehyde 3-phosphate <=> Glycerone phosphate (R01015, EC 5.3.1.1). Catalysed by triosephosphate isomerase (TIM): D1B17_08505.
2. D-Glyceraldehyde 3-phosphate <=> 3-Phospho-D-glyceroyl phosphate. D-Glyceraldehyde 3-phosphate + Orthophosphate + NAD+ <=> 3-Phospho-D-glyceroyl phosphate + NADH + H+ (R01061, EC 1.2.1.12). Catalysed by glyceraldehyde 3-phosphate dehydrogenase (phosphorylating): gap (D1B17_08515).
3. 3-Phospho-D-glyceroyl phosphate <=> 3-Phospho-D-glycerate. ATP + 3-Phospho-D-glycerate <=> ADP + 3-Phospho-D-glyceroyl phosphate (R01512, EC 2.7.2.3). Catalysed by phosphoglycerate kinase: pgk (D1B17_08510).
4. 3-Phospho-D-glycerate <=> 2-Phospho-D-glycerate. 2-Phospho-D-glycerate <=> 3-Phospho-D-glycerate (R01518, EC 5.4.2.11). Catalysed by 2,3-bisphosphoglycerate-dependent phosphoglycerate mutase: D1B17_02805, D1B17_10515.
5. 2-Phospho-D-glycerate <=> Phosphoenolpyruvate. 2-Phospho-D-glycerate <=> Phosphoenolpyruvate + H2O (R00658, EC 4.2.1.11). Catalysed by enolase 1/2/3: D1B17_08500.
6. Phosphoenolpyruvate => Pyruvate. ATP + Pyruvate <=> ADP + Phosphoenolpyruvate (R00200, EC 2.7.1.40). Catalysed by pyruvate kinase: pyk (D1B17_05635).

Threonine biosynthesis, aspartate => homoserine => threonine (module M00018, complete in this genome):
1. L-Aspartate => 4-Phospho-L-aspartate. ATP + L-Aspartate <=> ADP + 4-Phospho-L-aspartate (R00480, EC 2.7.2.4). Catalysed by aspartate kinase: D1B17_02640, D1B17_08360.
2. 4-Phospho-L-aspartate => L-Aspartate 4-semialdehyde. L-Aspartate 4-semialdehyde + Orthophosphate + NADP+ <=> 4-Phospho-L-aspartate + NADPH + H+ (R02291, EC 1.2.1.11). Catalysed by aspartate-semialdehyde dehydrogenase: D1B17_08325.
3. L-Aspartate 4-semialdehyde => L-Homoserine. L-Homoserine + NAD+ <=> L-Aspartate 4-semialdehyde + NADH + H+ (R01773, EC 1.1.1.3). Catalysed by homoserine dehydrogenase: D1B17_02635. Alternatively: L-Homoserine + NADP+ <=> L-Aspartate 4-semialdehyde + NADPH + H+ (R01775, EC 1.1.1.3). Catalysed by homoserine dehydrogenase: D1B17_02635.
4. L-Homoserine => O-Phospho-L-homoserine. ATP + L-Homoserine <=> ADP + O-Phospho-L-homoserine (R01771, EC 2.7.1.39). Catalysed by homoserine kinase: D1B17_02625.
5. O-Phospho-L-homoserine => L-Threonine. O-Phospho-L-homoserine + H2O <=> L-Threonine + Orthophosphate (R01466, EC 4.2.3.1). Catalysed by threonine synthase: D1B17_02630.

Proline biosynthesis, glutamate => proline (module M00015, complete in this genome):
1. L-Glutamate => L-Glutamyl 5-phosphate. ATP + L-Glutamate <=> ADP + L-Glutamyl 5-phosphate (R00239, EC 2.7.2.11). Catalysed by glutamate 5-kinase: proB (D1B17_10730).
2. L-Glutamyl 5-phosphate => L-Glutamate 5-semialdehyde. L-Glutamate 5-semialdehyde + Orthophosphate + NADP+ <=> L-Glutamyl 5-phosphate + NADPH + H+ (R03313, EC 1.2.1.41). Catalysed by glutamate-5-semialdehyde dehydrogenase: D1B17_10740.
3. L-Glutamate 5-semialdehyde => (S)-1-Pyrroline-5-carboxylate. L-Glutamate 5-semialdehyde <=> (S)-1-Pyrroline-5-carboxylate + H2O (R03314). Non-enzymatic.
4. (S)-1-Pyrroline-5-carboxylate => L-Proline. L-Proline + NADP+ <=> (S)-1-Pyrroline-5-carboxylate + NADPH + H+ (R01251, EC 1.5.1.2). Catalysed by pyrroline-5-carboxylate reductase: proC (D1B17_00210).

Cysteine biosynthesis, serine => cysteine (module M00021, complete in this genome):
1. L-Serine => O-Acetyl-L-serine. L-Serine + Acetyl-CoA <=> O-Acetyl-L-serine + CoA (R00586, EC 2.3.1.30). Catalysed by serine O-acetyltransferase: D1B17_09485.
2. O-Acetyl-L-serine + Hydrogen sulfide => L-Cysteine. O-Acetyl-L-serine + Hydrogen sulfide <=> L-Cysteine + Acetate (R00897, EC 2.5.1.47). Catalysed by cysteine synthase: cysK (D1B17_09490).

Lysine biosynthesis, acetyl-DAP pathway, aspartate => lysine (module M00525, partly present):
1. L-Aspartate => 4-Phospho-L-aspartate. Reaction R00480 (D1B17_02640, D1B17_08360), as in step 1 of module M00018.
2. 4-Phospho-L-aspartate => L-Aspartate 4-semialdehyde. Reaction R02291 (D1B17_08325), as in step 2 of module M00018.
3. L-Aspartate 4-semialdehyde => (2S,4S)-4-Hydroxy-2,3,4,5-tetrahydrodipicolinate. L-Aspartate 4-semialdehyde + Pyruvate <=> (2S,4S)-4-Hydroxy-2,3,4,5-tetrahydrodipicolinate + H2O (R10147, EC 4.3.3.7). Catalysed by 4-hydroxy-tetrahydrodipicolinate synthase: dapA (D1B17_08340).
4. (2S,4S)-4-Hydroxy-2,3,4,5-tetrahydrodipicolinate => 2,3,4,5-Tetrahydrodipicolinate. 2,3,4,5-Tetrahydrodipicolinate + NAD+ + H2O <=> (2S,4S)-4-Hydroxy-2,3,4,5-tetrahydrodipicolinate + NADH + H+ (R04198, EC 1.17.1.8). Catalysed by 4-hydroxy-tetrahydrodipicolinate reductase: D1B17_08335. Alternatively: 2,3,4,5-Tetrahydrodipicolinate + NADP+ + H2O <=> (2S,4S)-4-Hydroxy-2,3,4,5-tetrahydrodipicolinate + NADPH + H+ (R04199, EC 1.17.1.8). Catalysed by 4-hydroxy-tetrahydrodipicolinate reductase: D1B17_08335.
5. 2,3,4,5-Tetrahydrodipicolinate => N-Acetyl-L-2-amino-6-oxopimelate. Reaction R04364. No gene is listed for this step.
6. N-Acetyl-L-2-amino-6-oxopimelate => N6-Acetyl-LL-2,6-diaminoheptanedioate. N6-Acetyl-LL-2,6-diaminoheptanedioate + 2-Oxoglutarate <=> N-Acetyl-L-2-amino-6-oxopimelate + L-Glutamate (R04467, EC 2.6.1.-). Catalysed by aminotransferase: D1B17_08330, D1B17_09940.
7. N6-Acetyl-LL-2,6-diaminoheptanedioate => LL-2,6-Diaminoheptanedioate. N6-Acetyl-LL-2,6-diaminoheptanedioate + H2O <=> Acetate + LL-2,6-Diaminoheptanedioate (R02733, EC 3.5.1.47). Catalysed by N-acetyldiaminopimelate deacetylase: D1B17_08345.
8. LL-2,6-Diaminoheptanedioate <=> meso-2,6-Diaminoheptanedioate (R02735, EC 5.1.1.7). Catalysed by diaminopimelate epimerase: D1B17_08365.
9. meso-2,6-Diaminoheptanedioate => L-Lysine. meso-2,6-Diaminoheptanedioate <=> L-Lysine + CO2 (R00451, EC 4.1.1.20). Catalysed by diaminopimelate decarboxylase: lysA (D1B17_08355).

Methionine biosynthesis, aspartate => homoserine => methionine (module M00017, partly present):
1. L-Aspartate => 4-Phospho-L-aspartate. Reaction R00480 (D1B17_02640, D1B17_08360), as in step 1 of module M00018.
2. 4-Phospho-L-aspartate => L-Aspartate 4-semialdehyde. Reaction R02291 (D1B17_08325), as in step 2 of module M00018.
3. L-Aspartate 4-semialdehyde => L-Homoserine. Reaction R01773 (D1B17_02635), as in step 3 of module M00018. Alternatively: Reaction R01775 (D1B17_02635), as in step 3 of module M00018.
4. L-Homoserine => O-Succinyl-L-homoserine. Reaction R01777. No gene is listed for this step.
5. O-Succinyl-L-homoserine => L-Cystathionine. Reaction R03260. No gene is listed for this step.
6. From the product of step 3: L-Homoserine => O-Phospho-L-homoserine. Reaction R01771 (D1B17_02625), as in step 4 of module M00018.
7. O-Phospho-L-homoserine => L-Cystathionine. Reaction R13363. No gene is listed for this step.
8. L-Cystathionine => L-Homocysteine. L-Cystathionine + H2O <=> L-Homocysteine + Ammonia + Pyruvate (R01286, EC 4.4.1.13). Catalysed by cysteine-S-conjugate beta-lyase: D1B17_07605; cysteine-S-conjugate beta-lyase: D1B17_00485, D1B17_04385.
9. L-Homocysteine => L-Methionine. 5-Methyltetrahydropteroyltri-L-glutamate + L-Homocysteine <=> Tetrahydropteroyltri-L-glutamate + L-Methionine (R04405, EC 2.1.1.14). Catalysed by 5-methyltetrahydropteroyltriglutamate--homocysteine methyltransferase: metE (D1B17_10340).

Cysteine biosynthesis, methionine => cysteine (module M00609, partly present):
1. L-Methionine => S-Adenosyl-L-methionine. Orthophosphate + Diphosphate + S-Adenosyl-L-methionine <=> ATP + L-Methionine + H2O (R00177, EC 2.5.1.6). Catalysed by S-adenosylmethionine synthetase: D1B17_08280.
2. S-Adenosyl-L-methionine => S-Adenosyl-L-homocysteine. Reaction R10404. No gene is listed for this step.
3. S-Adenosyl-L-homocysteine => S-Ribosyl-L-homocysteine. S-Adenosyl-L-homocysteine + H2O <=> S-Ribosyl-L-homocysteine + Adenine (R00194, EC 3.2.2.9). Catalysed by adenosylhomocysteine nucleosidase: D1B17_04935.
4. S-Ribosyl-L-homocysteine => L-Homocysteine. S-Ribosyl-L-homocysteine <=> (S)-4,5-Dihydroxypentane-2,3-dione + L-Homocysteine (R01291, EC 4.4.1.21). Catalysed by S-ribosylhomocysteine lyase: D1B17_07615.
5. L-Homocysteine => L-Cystathionine. Reaction R10305. No gene is listed for this step.
6. L-Cystathionine => L-Cysteine. Reaction R01001. No gene is listed for this step.

Serine biosynthesis, glycerate-3P => serine (module M00020, partly present):
1. 3-Phospho-D-glycerate <=> 3-Phosphonooxypyruvate. 3-Phospho-D-glycerate + NAD+ <=> 3-Phosphonooxypyruvate + NADH + H+ (R01513, EC 1.1.1.95). Catalysed by D-3-phosphoglycerate dehydrogenase / 2-oxoglutarate reductase: D1B17_07465.
2. 3-Phosphonooxypyruvate <=> O-Phospho-L-serine. O-Phospho-L-serine + 2-Oxoglutarate <=> 3-Phosphonooxypyruvate + L-Glutamate (R04173, EC 2.6.1.52). Catalysed by phosphoserine aminotransferase: serC (D1B17_07470).
3. O-Phospho-L-serine => L-Serine. Reaction R00582. No gene is listed for this step.

Formaldehyde assimilation, ribulose monophosphate pathway (module M00345, partly present):
1. D-Ribulose 5-phosphate + Formaldehyde <=> D-arabino-Hex-3-ulose 6-phosphate. Reaction R05338. No gene is listed for this step.
2. D-arabino-Hex-3-ulose 6-phosphate <=> D-Fructose 6-phosphate. Reaction R05339. No gene is listed for this step.
3. D-Fructose 6-phosphate <=> D-Fructose 1,6-bisphosphate. ATP + D-Fructose 6-phosphate <=> ADP + D-Fructose 1,6-bisphosphate (R00756, EC 2.7.1.11). Catalysed by 6-phosphofructokinase 1: pfkA (D1B17_05630).
4. D-Fructose 1,6-bisphosphate <=> D-Glyceraldehyde 3-phosphate. D-Fructose 1,6-bisphosphate <=> Glycerone phosphate + D-Glyceraldehyde 3-phosphate (R01068, EC 4.1.2.13). Catalysed by fructose-bisphosphate aldolase, class II: D1B17_00390, D1B17_00395, D1B17_00405, D1B17_00775, fba (D1B17_09690).

Further reactions:
Pyruvate => (S)-2-Acetolactate. (S)-2-Acetolactate + CO2 <=> 2 Pyruvate (R00226, EC 2.2.1.6). Catalysed by acetolactate synthase I/II/III large subunit: alsS (D1B17_10265).
3-Methyl-2-oxobutanoic acid <=> L-Valine. L-Valine + 2-Oxoglutarate <=> 3-Methyl-2-oxobutanoic acid + L-Glutamate (R01214, EC 2.6.1.42). Catalysed by branched-chain amino acid aminotransferase: D1B17_09620.
2-Oxobutanoate => (S)-2-Aceto-2-hydroxybutanoate. Pyruvate + 2-Oxobutanoate <=> (S)-2-Aceto-2-hydroxybutanoate + CO2 (R08648, EC 2.2.1.6). Catalysed by acetolactate synthase I/II/III large subunit: alsS.
(S)-3-Methyl-2-oxopentanoic acid <=> L-Isoleucine. L-Isoleucine + 2-Oxoglutarate <=> (S)-3-Methyl-2-oxopentanoic acid + L-Glutamate (R02199, EC 2.6.1.42). Catalysed by branched-chain amino acid aminotransferase: D1B17_09620.
N-Succinyl-LL-2,6-diaminoheptanedioate => LL-2,6-Diaminoheptanedioate. N-Succinyl-LL-2,6-diaminoheptanedioate + H2O <=> Succinate + LL-2,6-Diaminoheptanedioate (R02734, EC 3.5.1.18). Catalysed by succinyl-diaminopimelate desuccinylase: D1B17_03530, D1B17_05300, D1B17_06415.
Shikimate 3-phosphate => 5-O-(1-Carboxyvinyl)-3-phosphoshikimate. Phosphoenolpyruvate + Shikimate 3-phosphate <=> Orthophosphate + 5-O-(1-Carboxyvinyl)-3-phosphoshikimate (R03460, EC 2.5.1.19). Catalysed by cyclohexadieny/prephenate dehydrogenase / 3-phosphoshikimate 1-carboxyvinyltransferase: aroA (D1B17_05305).
L-Threonine => 2-Oxobutanoate. L-Threonine <=> 2-Oxobutanoate + Ammonia (R00996, EC 4.3.1.19). Catalysed by threonine dehydratase: tdcB (D1B17_11080).
Carbamoyl phosphate + L-Ornithine => L-Citrulline. Carbamoyl phosphate + L-Ornithine <=> Orthophosphate + L-Citrulline (R01398, EC 2.1.3.3). Catalysed by ornithine carbamoyltransferase: argF (D1B17_08135).
D-Xylulose 5-phosphate <=> D-Ribulose 5-phosphate. D-Ribulose 5-phosphate <=> D-Xylulose 5-phosphate (R01529, EC 5.1.3.1). Catalysed by ribulose-phosphate 3-epimerase: rpe (D1B17_07630).
D-Ribulose 5-phosphate <=> D-Ribose 5-phosphate. D-Ribose 5-phosphate <=> D-Ribulose 5-phosphate (R01056, EC 5.3.1.6). Catalysed by ribose 5-phosphate isomerase A: rpiA (D1B17_02845).
Chorismate <=> Prephenate (R01715, EC 5.4.99.5). Catalysed by chorismate mutase: D1B17_04220.
Prephenate => 3-(4-Hydroxyphenyl)pyruvate. Prephenate + NAD+ <=> 3-(4-Hydroxyphenyl)pyruvate + CO2 + NADH + H+ (R01728, EC 1.3.1.12). Catalysed by cyclohexadieny/prephenate dehydrogenase / 3-phosphoshikimate 1-carboxyvinyltransferase: aroA.
L-Arogenate => L-Tyrosine. L-Arogenate + NAD+ <=> L-Tyrosine + CO2 + NADH + H+ (R00732, EC 1.3.1.43). Catalysed by cyclohexadieny/prephenate dehydrogenase / 3-phosphoshikimate 1-carboxyvinyltransferase: aroA.
D-Ribose 5-phosphate => 5-Phospho-alpha-D-ribose 1-diphosphate. ATP + D-Ribose 5-phosphate <=> AMP + 5-Phospho-alpha-D-ribose 1-diphosphate (R01049, EC 2.7.6.1). Catalysed by ribose-phosphate pyrophosphokinase: D1B17_01520, D1B17_02100.
L-Aspartate => L-Asparagine. ATP + L-Aspartate + Ammonia <=> AMP + Diphosphate + L-Asparagine (R00483, EC 6.3.1.1). Catalysed by aspartate--ammonia ligase: D1B17_11540.
L-Aspartate => L-Asparagine. ATP + L-Aspartate + L-Glutamine + H2O <=> AMP + Diphosphate + L-Asparagine + L-Glutamate (R00578, EC 6.3.5.4). Catalysed by asparagine synthase (glutamine-hydrolysing): asnB (D1B17_10890).
L-Glutamate => L-Glutamine. ATP + L-Glutamate + Ammonia <=> ADP + Orthophosphate + L-Glutamine (R00253, EC 6.3.1.2). Catalysed by glutamine synthetase: glnA (D1B17_08200).
Glycine <=> L-Serine. 5,10-Methylenetetrahydrofolate + Glycine + H2O <=> Tetrahydrofolate + L-Serine (R00945, EC 2.1.2.1). Catalysed by glycine hydroxymethyltransferase: D1B17_04520.
L-Serine => Pyruvate. L-Serine <=> Pyruvate + Ammonia (R00220, EC 4.3.1.17, 4.3.1.19). Catalysed by L-serine dehydratase: sdaAA (D1B17_11065), sdaAB (D1B17_11070); threonine dehydratase: tdcB.
(S)-1-Pyrroline-5-carboxylate => L-Proline. L-Proline + NAD+ <=> (S)-1-Pyrroline-5-carboxylate + NADH + H+ (R01248, EC 1.5.1.2). Catalysed by pyrroline-5-carboxylate reductase: proC.
O-Phospho-L-serine => L-Cysteine. O-Phospho-L-serine + Hydrogen sulfide <=> L-Cysteine + Orthophosphate (R07274, EC 2.5.1.47). Catalysed by cysteine synthase: cysK.
L-Leucine <=> 4-Methyl-2-oxopentanoate. L-Leucine + 2-Oxoglutarate <=> 4-Methyl-2-oxopentanoate + L-Glutamate (R01090, EC 2.6.1.42). Catalysed by branched-chain amino acid aminotransferase: D1B17_09620.

Modules complete in this genome:
Cysteine biosynthesis, serine => cysteine (M00021)
Glycolysis, core module involving three-carbon compounds (M00002)
PRPP biosynthesis, ribose-5P => PRPP (M00005)
Proline biosynthesis, glutamate => proline (M00015)
Threonine biosynthesis, aspartate => homoserine => threonine (M00018)
